# 2-Oxocarboxylic acid metabolism - Streptomyces solicathayae
KEGG pathway ssli01210
Organism: Streptomyces solicathayae (Prokaryotes > Bacteria > Actinomycetota > Streptomyces)
Projected from a reference pathway through KEGG orthologs, so not all of it need apply to this organism.
Only part of this genome's gene assignments is listed here.
Class: Pathway map

2-Oxocarboxylic acids, also called 2-oxo acids and alpha-keto acids, are the most elementary set of metabolites that includes pyruvate (2-oxopropanoate), 2-oxobutanoate, oxaloacetate (2-oxosuccinate) and 2-oxoglutarate. This diagram illustrates the architecture of chain extension and modification reaction modules for 2-oxocarboxylic acids. The chain extension module RM001 is a tricarboxylic pathway where acetyl-CoA derived carbon is used to extend the chain length by one. The chain modification modules RM002 (including RM032) and RM033, together with a reductive amination step (RC00006 or RC00036), generate basic and branched-chain amino acids, respectively. The modification module RM030 is used in the biosynthesis of glucosinolates, a class of plant secondary metabolites, for conversion to oxime followed by addition of thio-glucose moiety. Furthermore, the chain extension from 2-oxoadipate to 2-oxosuberate is followed by coenzyme B biosynthesis in methonogenic archaea.

## Valine/isoleucine biosynthesis, pyruvate => valine / 2-oxobutanoate => isoleucine (module M00019, complete in this genome)
Step 1: Pyruvate => (S)-2-Acetolactate. (S)-2-Acetolactate + CO2 <=> 2 Pyruvate (R00226, EC 2.2.1.6). Catalysed by acetolactate synthase I/III small subunit: ilvN (R2D22_11140).
Step 2: (S)-2-Acetolactate <=> 3-Hydroxy-3-methyl-2-oxobutanoic acid (R05071, EC 1.1.1.86). Catalysed by ketol-acid reductoisomerase: ilvC (R2D22_11135).
Step 3: 3-Hydroxy-3-methyl-2-oxobutanoic acid => (R)-2,3-Dihydroxy-3-methylbutanoate. (R)-2,3-Dihydroxy-3-methylbutanoate + NADP+ <=> 3-Hydroxy-3-methyl-2-oxobutanoic acid + NADPH + H+ (R04440, EC 1.1.1.86). Catalysed by ketol-acid reductoisomerase: ilvC.
- Alternative to steps 2-3: (S)-2-Acetolactate => (R)-2,3-Dihydroxy-3-methylbutanoate. (R)-2,3-Dihydroxy-3-methylbutanoate + NADP+ <=> (S)-2-Acetolactate + NADPH + H+ (R04439, EC 1.1.1.86). Catalysed by ketol-acid reductoisomerase: ilvC.
Step 4: (R)-2,3-Dihydroxy-3-methylbutanoate => 3-Methyl-2-oxobutanoic acid. (R)-2,3-Dihydroxy-3-methylbutanoate <=> 3-Methyl-2-oxobutanoic acid + H2O (R04441, EC 4.2.1.9). Catalysed by dihydroxy-acid dehydratase: ilvD (R2D22_16365).
Step 5: 3-Methyl-2-oxobutanoic acid <=> L-Valine. Reaction R01214.
Step 6: New starting compound: 2-Oxobutanoate => (S)-2-Aceto-2-hydroxybutanoate. Pyruvate + 2-Oxobutanoate <=> (S)-2-Aceto-2-hydroxybutanoate + CO2 (R08648, EC 2.2.1.6). Catalysed by acetolactate synthase I/III small subunit: ilvN.
Step 7: (S)-2-Aceto-2-hydroxybutanoate <=> (R)-3-Hydroxy-3-methyl-2-oxopentanoate (R05069, EC 1.1.1.86). Catalysed by ketol-acid reductoisomerase: ilvC.
Step 8: (R)-3-Hydroxy-3-methyl-2-oxopentanoate => (R)-2,3-Dihydroxy-3-methylpentanoate. (R)-2,3-Dihydroxy-3-methylpentanoate + NADP+ <=> (R)-3-Hydroxy-3-methyl-2-oxopentanoate + NADPH + H+ (R05068, EC 1.1.1.86). Catalysed by ketol-acid reductoisomerase: ilvC.
Step 9: (R)-2,3-Dihydroxy-3-methylpentanoate => (S)-3-Methyl-2-oxopentanoic acid. (R)-2,3-Dihydroxy-3-methylpentanoate <=> (S)-3-Methyl-2-oxopentanoic acid + H2O (R05070, EC 4.2.1.9). Catalysed by dihydroxy-acid dehydratase: ilvD.
Step 10: (S)-3-Methyl-2-oxopentanoic acid <=> L-Isoleucine. Reaction R02199.

## Citrate cycle, first carbon oxidation, oxaloacetate => 2-oxoglutarate (module M00010, complete in this genome)
Step 1: Oxaloacetate + Acetyl-CoA => Citrate. Reaction R00351.
Step 2: Citrate => Isocitrate. Citrate <=> cis-Aconitate + H2O (R01325, EC 4.2.1.3). Catalysed by aconitate hydratase A / 2-methylisocitrate dehydratase: acnA (R2D22_09000). Then: Isocitrate <=> cis-Aconitate + H2O (R01900, EC 4.2.1.3). Catalysed by aconitate hydratase A / 2-methylisocitrate dehydratase: acnA. Alternatively: Citrate <=> Isocitrate (R01324, EC 4.2.1.3). Catalysed by aconitate hydratase A / 2-methylisocitrate dehydratase: acnA.
Step 3: Isocitrate => 2-Oxoglutarate. Reaction R01899 then R00268 or R00267 or R00709.

## Leucine biosynthesis, 2-oxoisovalerate => 2-oxoisocaproate (module M00432, complete in this genome)
Step 1: 3-Methyl-2-oxobutanoic acid + Acetyl-CoA => alpha-Isopropylmalate. alpha-Isopropylmalate + CoA <=> Acetyl-CoA + 3-Methyl-2-oxobutanoic acid + H2O (R01213, EC 2.3.3.13). Catalysed by 2-isopropylmalate synthase: cimA (R2D22_11015), leuA (R2D22_25005).
Step 2: alpha-Isopropylmalate => (2R,3S)-3-Isopropylmalate. alpha-Isopropylmalate <=> 2-Isopropylmaleate + H2O (R03968, EC 4.2.1.33). Catalysed by 3-isopropylmalate/(R)-2-methylmalate dehydratase large subunit: leuC (R2D22_10875); 3-isopropylmalate/(R)-2-methylmalate dehydratase small subunit: leuD (R2D22_10870). Then: (2R,3S)-3-Isopropylmalate <=> 2-Isopropylmaleate + H2O (R04001, EC 4.2.1.33). Catalysed by 3-isopropylmalate/(R)-2-methylmalate dehydratase large subunit: leuC; 3-isopropylmalate/(R)-2-methylmalate dehydratase small subunit: leuD.
Step 3: (2R,3S)-3-Isopropylmalate => 4-Methyl-2-oxopentanoate. Reaction R04426 then R01652.

## Further reactions
- N-Acetyl-L-glutamate => N-Acetyl-L-glutamate 5-phosphate. ATP + N-Acetyl-L-glutamate <=> ADP + N-Acetyl-L-glutamate 5-phosphate (R02649, EC 2.7.2.8). Catalysed by acetylglutamate kinase: argB (R2D22_30220).
- N-Acetyl-L-glutamate 5-phosphate => N-Acetyl-L-glutamate 5-semialdehyde. N-Acetyl-L-glutamate 5-semialdehyde + Orthophosphate + NADP+ <=> N-Acetyl-L-glutamate 5-phosphate + NADPH + H+ (R03443, EC 1.2.1.38). Catalysed by N-acetyl-gamma-glutamyl-phosphate reductase: argC (R2D22_30210).
- (R)-2-Methylmalate => 2-Methylmaleate. (R)-2-Methylmalate <=> 2-Methylmaleate + H2O (R03896, EC 4.2.1.35). Catalysed by 3-isopropylmalate/(R)-2-methylmalate dehydratase large subunit: leuC; 3-isopropylmalate/(R)-2-methylmalate dehydratase small subunit: leuD.
- 2-Methylmaleate => D-erythro-3-Methylmalate. 2-Methylmaleate + H2O <=> D-erythro-3-Methylmalate (R03898, EC 4.2.1.35). Catalysed by 3-isopropylmalate/(R)-2-methylmalate dehydratase large subunit: leuC; 3-isopropylmalate/(R)-2-methylmalate dehydratase small subunit: leuD.
- Links 2-Oxoglutarate + L-Phenylalanine and L-Glutamate + Phenylpyruvate. L-Phenylalanine + 2-Oxoglutarate <=> Phenylpyruvate + L-Glutamate (R00694, EC 2.6.1.1). Catalysed by aspartate aminotransferase: R2D22_15350.
- Links 2-Oxoglutarate + L-Tyrosine and L-Glutamate + 3-(4-Hydroxyphenyl)pyruvate. L-Tyrosine + 2-Oxoglutarate <=> 3-(4-Hydroxyphenyl)pyruvate + L-Glutamate (R00734, EC 2.6.1.1). Catalysed by aspartate aminotransferase: R2D22_15350.
- 2-Oxoglutarate => Succinyl-CoA. 2-Oxoglutarate + CoA + NAD+ <=> Succinyl-CoA + CO2 + NADH + H+ (R08549, EC 1.2.1.105). Catalysed by dihydrolipoyl dehydrogenase: lpdA (R2D22_18810), lpdA (R2D22_26780).
- 2-Oxoadipate => Glutaryl-CoA. 2-Oxoadipate + CoA + NAD+ <=> Glutaryl-CoA + CO2 + NADH + H+ (R01933, EC 1.2.1.-). Catalysed by dihydrolipoyl dehydrogenase: lpdA.
- Pyruvate => Acetyl-CoA. Pyruvate + CoA + NAD+ <=> Acetyl-CoA + CO2 + NADH + H+ (R00209, EC 1.2.1.104). Catalysed by pyruvate dehydrogenase E1 component subunit alpha: pdhA (R2D22_34075); pyruvate dehydrogenase E1 component: aceE (R2D22_25600), aceE (R2D22_26765); dihydrolipoyl dehydrogenase: lpdA; pyruvate dehydrogenase E2 component (dihydrolipoyllysine-residue acetyltransferase): R2D22_34065.
- 3-Methyl-2-oxobutanoic acid => 2-Methylpropanoyl-CoA. 3-Methyl-2-oxobutanoic acid + CoA + NAD+ <=> 2-Methylpropanoyl-CoA + CO2 + NADH + H+ (R01210, EC 1.2.1.25). Catalysed by 2-oxoisovalerate dehydrogenase E1 component subunit alpha: pdhA (R2D22_18000), pdhA (R2D22_18085); dihydrolipoyl dehydrogenase: lpdA.
- (S)-3-Methyl-2-oxopentanoic acid => (S)-2-Methylbutanoyl-CoA. (S)-3-Methyl-2-oxopentanoic acid + CoA + NAD+ <=> (S)-2-Methylbutanoyl-CoA + CO2 + NADH + H+ (R03171, EC 1.2.1.25). Catalysed by 2-oxoisovalerate dehydrogenase E1 component subunit alpha: pdhA; dihydrolipoyl dehydrogenase: lpdA.
- Oxaloacetate <=> L-Aspartate. L-Aspartate + 2-Oxoglutarate <=> Oxaloacetate + L-Glutamate (R00355, EC 2.6.1.1). Catalysed by aspartate aminotransferase: R2D22_15350.
- alpha-Isopropylmalate => (2R,3S)-3-Isopropylmalate. (2R,3S)-3-Isopropylmalate <=> alpha-Isopropylmalate (R10170, EC 4.2.1.33). Catalysed by 3-isopropylmalate/(R)-2-methylmalate dehydratase large subunit: leuC; 3-isopropylmalate/(R)-2-methylmalate dehydratase small subunit: leuD.
- 4-Methyl-2-oxopentanoate => 3-Methylbutanoyl-CoA. 4-Methyl-2-oxopentanoate + CoA + NAD+ <=> 3-Methylbutanoyl-CoA + CO2 + NADH + H+ (R01651, EC 1.2.1.25). Catalysed by 2-oxoisovalerate dehydrogenase E1 component subunit alpha: pdhA; dihydrolipoyl dehydrogenase: lpdA.
- 2-(2'-Methylthio)ethylmalic acid <=> 3-(2'-Methylthio)ethylmalic acid (R08620, EC 4.2.1.170). Catalysed by 3-isopropylmalate/(R)-2-methylmalate dehydratase large subunit: leuC.
- 2-(3'-Methylthio)propylmalic acid <=> 3-(3'-Methylthio)propylmalic acid (R08624, EC 4.2.1.170). Catalysed by 3-isopropylmalate/(R)-2-methylmalate dehydratase large subunit: leuC.
- 2-(4'-Methylthio)butylmalic acid <=> 3-(4'-Methylthio)butylmalic acid (R08628, EC 4.2.1.170). Catalysed by 3-isopropylmalate/(R)-2-methylmalate dehydratase large subunit: leuC.
- 2-(5'-Methylthio)pentylmalic acid <=> 3-(5'-Methylthio)pentylmalic acid (R08634, EC 4.2.1.170). Catalysed by 3-isopropylmalate/(R)-2-methylmalate dehydratase large subunit: leuC.
- 2-(6'-Methylthio)hexylmalic acid <=> 3-(6'-Methylthio)hexylmalic acid (R08641, EC 4.2.1.170). Catalysed by 3-isopropylmalate/(R)-2-methylmalate dehydratase large subunit: leuC.
- 2-(7'-Methylthio)heptylmalic acid <=> 3-(7'-Methylthio)heptylmalic acid (R08645, EC 4.2.1.170). Catalysed by 3-isopropylmalate/(R)-2-methylmalate dehydratase large subunit: leuC.

## Modules complete in this genome
- Valine/isoleucine biosynthesis, pyruvate => valine / 2-oxobutanoate => isoleucine (M00019)
- Ornithine biosynthesis, glutamate => ornithine (M00028)
- Citrate cycle, first carbon oxidation, oxaloacetate => 2-oxoglutarate (M00010)
- Citrate cycle, second carbon oxidation, 2-oxoglutarate => oxaloacetate (M00011)
- Leucine biosynthesis, 2-oxoisovalerate => 2-oxoisocaproate (M00432)
- Pyruvate oxidation, pyruvate => acetyl-CoA (M00307)
